SRR9205838.asm1 (Gibbons-Lab/2021_microbiome_course_data): Transport, ABC system
Organism: an organism or community that the file does not name
7 reactions and 7 genes.
The model file names no subsystems; reactions are grouped by the subsystem or pathway that their identifiers have in BiGG, VMH, KEGG or MetaCyc, so a group may be only a fragment of its pathway.

- 4-Aminobutanoate [periplasm] + ATP [cytosol] + H2O [cytosol] => 4-Aminobutanoate [cytosol] + ADP [cytosol] + H+ [cytosol] + Phosphate [cytosol]. GABA transport via ABC system  periplasm, encoded by k141_60_12.
- L-alanine-L-glutamate [periplasm] + ATP [cytosol] + H2O [cytosol] => L-alanine-L-glutamate [cytosol] + ADP [cytosol] + H+ [cytosol] + Phosphate [cytosol]. L Alaninylglutamate  LalaLglu  transport via ABC system  periplasm, encoded by k141_60_308.
- ATP [cytosol] + L-Carnosine [periplasm] + H2O [cytosol] => ADP [cytosol] + L-Carnosine [cytosol] + H+ [cytosol] + Phosphate [cytosol]. Carnosine transport via ABC system  periplasm, encoded by k141_60_308.
- ATP [cytosol] + H2O [cytosol] + Phenylacetaldehyde [periplasm] => ADP [cytosol] + H+ [cytosol] + Phenylacetaldehyde [cytosol] + Phosphate [cytosol]. Phenylacetaldehyde transport via ABC system  periplasm, encoded by k141_57_66.
- ATP [cytosol] + H2O [cytosol] + Phenethylamine [periplasm] => ADP [cytosol] + H+ [cytosol] + Phenethylamine [cytosol] + Phosphate [cytosol]. Phenyl ethylamine transport via ABC system  periplasm, encoded by k141_57_66.
- ATP [cytosol] + H2O [cytosol] + Siroheme [periplasm] => ADP [cytosol] + H+ [cytosol] + Phosphate [cytosol] + Siroheme [cytosol]. Siroheme transport via ABC system  periplasm to cytosol, encoded by k141_113_225 and k141_60_748.
- ATP [cytosol] + H2O [cytosol] + Urea [periplasm] => ADP [cytosol] + H+ [cytosol] + Phosphate [cytosol] + Urea [cytosol]. Urea transport via ABC system (periplasm), encoded by k141_105_33 and k141_113_22. Rhea 32803, 32804; MetaNetX MNXR105155.

Genes: k141_60_12, k141_60_308, k141_57_66, k141_113_225, k141_60_748, k141_105_33, k141_113_22